AGORA2 Veillonella parvula Te3 DSM 2008, a genome-scale metabolic model of Veillonella parvula Te3 DSM 2008: subsystems with one or two reactions

Glutathione metabolism
- L-cysteinylglycine + H2O → L-cysteine + Glycine in the cytosol. Alanyl Aminopeptidase (Cys-Gly) (EC 3.4.11.1, 3.4.11.2, 3.4.11.23, 3.4.13.-, 3.4.13.18), encoded by 479436.15.peg.906 or 479436.15.peg.275 or 479436.15.peg.1461.
- 2 Reduced glutathione + Hydrogen peroxide → Oxidized glutathione + 2 H2O in the cytosol. Glutathione Peroxidase (EC 1.11.1.9), encoded by 479436.15.peg.1701.

Beta-alanine metabolism
- L-aspartate + H+ → beta-alanine + CO2 in the cytosol. Aspartate 1-Decarboxylase (EC 4.1.1.11, 4.1.1.15), encoded by 479436.6.909.peg.

Aminobenzoate degradation
- Benzamide + H2O → benzoate + Ammonium in the cytosol. Acylamide aminohydrolase (EC 3.5.1.4), encoded by 479436.15.peg.387.

Transport, extracellular
- Benzamide [extracellular space] ⇌ Benzamide [periplasm]. Benzamide diffusion extracellular to periplasm, no gene assigned.

Benzoate degradation
- 2-Carboxy-2,5-dihydro-5-oxofuran-2-acetate + H+ → 5-Oxo-4,5-dihydrofuran-2-acetate + CO2 in the cytosol. 4-carboxymuconolactone decarboxylase (EC 4.1.1.44), encoded by 479436.15.peg.1762.

Fructose and mannose metabolism
- D-Fructose 1-phosphate ⇌ Dihydroxyacetone phosphate + D-Glyceraldehyde in the cytosol. D-Fructose 1-Phosphate D-Glyceraldehyde-3-Phosphate-Lyase (EC 4.1.2.13), encoded by 479436.15.peg.1143.

Nucleotide sugar metabolism
- dTTP + D-Glucose 1-phosphate + H+ → dTDP-glucose(2-) + Diphosphate in the cytosol. Glucose-1-Phosphate Thymidylyltransferase (EC 2.7.7.24), no gene assigned.
- dTDP-glucose(2-) → dTDP-4-dehydro-6-deoxy-alpha-D-glucose(2-) + H2O in the cytosol. DTDPglucose 4, 6-Dehydratase (EC 4.2.1.46), no gene assigned.

tRNA Charging
- L-Glutamyl-tRNA(Glu) + H+ + NADPH → L-Glutamate 1-semialdehyde + NADP+ + tRNA (Glu) in the cytosol. glutamyl-tRNA reductase (EC 1.2.1.70), encoded by 479436.15.peg.1415.
- ATP + L-glutamate + tRNA (Glu) → AMP + L-Glutamyl-tRNA(Glu) + Diphosphate in the cytosol. Glutamyl-tRNA synthetase (EC 6.1.1.17), encoded by 479436.15.peg.1009.

Miscellaneous
- CO2 + H2O ⇌ H+ + Bicarbonate in the cytosol. Carboxylic Acid Dissociation (EC 4.2.1.1), encoded by 479436.15.peg.1304.

Biosynthesis of siderophore group nonribosomal peptides
- H2O + Isochorismate → 2,3-Dihydro-2,3-dihydroxybenzoate + Pyruvate in the cytosol. isochorismatase (EC 3.3.2.1), encoded by 479436.15.peg.111.

Unassigned
- H+ + Oxaloacetate → CO2 + Pyruvate in the cytosol. Oxaloacetate Decarboxylase (EC 1.1.1.38, 1.1.1.40, 4.1.1.-, 4.1.1.3), encoded by 479436.15.peg.1232 or 479436.15.peg.1233.

Oxidative phosphorylation
- H2O + Diphosphate → H+ + 2 phosphate in the cytosol. Inorganic Diphosphatase (EC 3.6.1.1), encoded by 479436.15.peg.993.

Selenoamino acid metabolism
- ATP + H2O + Selenide → AMP + phosphate + Selenophosphate in the cytosol. Selenophosphate Synthase (EC 2.7.9.3), encoded by 479436.15.peg.318.

Sulfur metabolism
- 5 H+ + 3 NADPH + Sulfite → 3 H2O + Hydrogen sulfide + 3 NADP+ in the cytosol. sulfite reductase (NADPH2) (EC 1.8.1.2), no gene assigned.
- H+ + NADPH + Oxidized thioredoxin → NADP+ + Reduced thioredoxin in the cytosol. Thioredoxin Reductase (NADPH) (EC 1.6.4.5, 1.8.1.9), no gene assigned.